A KEGG organism pathway
Organism: Hyphomicrobium sp. 1Nfss2.1 (Prokaryotes > Bacteria > Alphaproteobacteria > Hyphomicrobium)
The steps and any description are KEGG's general ones. This genome's genes are matched to them by orthology.
Only part of this genome's gene assignments is listed here.

[Reaction sequence 1]
Step 1: UMP <=> UDP. ATP + UMP <=> ADP + UDP (R00158, EC 2.7.4.22). Catalysed by uridylate kinase: pyrH (HNF_0796).
Step 2: UDP <=> UTP. ATP + UDP <=> ADP + UTP (R00156, EC 2.7.4.6). Catalysed by nucleoside-diphosphate kinase: ndk (HNF_3121).
Step 3: UTP => CTP. ATP + UTP + Ammonia <=> ADP + Orthophosphate + CTP (R00571, EC 6.3.4.2). Catalysed by CTP synthase: pyrG (HNF_0758). Alternatively: ATP + UTP + L-Glutamine + H2O <=> ADP + Orthophosphate + CTP + L-Glutamate (R00573, EC 6.3.4.2). Catalysed by CTP synthase: pyrG.
Step 4: CTP <=> CDP. ATP + CDP <=> ADP + CTP (R00570, EC 2.7.4.6). Catalysed by nucleoside-diphosphate kinase: ndk.

[Reaction sequence 2 (genes listed for only part of it)]
Step 1: UDP => dUDP. Reaction R02018.
Step 2: dUDP <=> dUTP. ATP + dUDP <=> ADP + dUTP (R02331, EC 2.7.4.6). Catalysed by nucleoside-diphosphate kinase: ndk.
Step 3: dUTP => dUMP. dUTP + H2O <=> dUMP + Diphosphate (R02100, EC 3.6.1.23). Catalysed by dUTP diphosphatase: HNF_2218.
Step 4: dUMP => dTMP. Reaction R02101 or R06613.
Step 5: dTMP => dTDP. ATP + dTMP <=> ADP + dTDP (R02094, EC 2.7.4.9). Catalysed by dTMP kinase: tmk (HNF_0398).
Step 6: dTDP <=> dTTP. ATP + dTDP <=> ADP + dTTP (R02093, EC 2.7.4.6). Catalysed by nucleoside-diphosphate kinase: ndk.

[Further reactions]
  L-Glutamine => Carbamoyl phosphate. 2 ATP + L-Glutamine + HCO3- + H2O <=> 2 ADP + Orthophosphate + L-Glutamate + Carbamoyl phosphate (R00575, EC 6.3.5.5). Catalysed by carbamoyl-phosphate synthase large subunit: carB (HNF_0466); carbamoyl-phosphate synthase small subunit: carA (HNF_0469).
  Carbamoyl phosphate => N-Carbamoyl-L-aspartate. Carbamoyl phosphate + L-Aspartate <=> Orthophosphate + N-Carbamoyl-L-aspartate (R01397, EC 2.1.3.2). Catalysed by aspartate carbamoyltransferase catalytic subunit: pyrB (HNF_1298).
  N-Carbamoyl-L-aspartate <=> (S)-Dihydroorotate. (S)-Dihydroorotate + H2O <=> N-Carbamoyl-L-aspartate (R01993, EC 3.5.2.3). Catalysed by dihydroorotase: pyrC (HNF_1299), HNF_3628.
  Orotate + 5-Phospho-alpha-D-ribose 1-diphosphate <=> Orotidine 5'-phosphate. Orotidine 5'-phosphate + Diphosphate <=> Orotate + 5-Phospho-alpha-D-ribose 1-diphosphate (R01870, EC 2.4.2.10). Catalysed by orotate phosphoribosyltransferase: pyrE (HNF_1674).
  Orotidine 5'-phosphate => UMP. Orotidine 5'-phosphate <=> UMP + CO2 (R00965, EC 4.1.1.23). Catalysed by orotidine-5'-phosphate decarboxylase: pyrF (HNF_2639).
  UMP => Uridine. UMP + H2O <=> Uridine + Orthophosphate (R00963, EC 3.1.3.5). Catalysed by 5'/3'-nucleotidase: surE (HNF_3904).
  dUMP => dUDP. ATP + dUMP <=> ADP + dUDP (R02098, EC 2.7.4.9). Catalysed by dTMP kinase: tmk.
  dUMP => Deoxyuridine. dUMP + H2O <=> Deoxyuridine + Orthophosphate (R02102, EC 3.1.3.5). Catalysed by 5'/3'-nucleotidase: surE.
  dTMP => Thymidine. dTMP + H2O <=> Thymidine + Orthophosphate (R01569, EC 3.1.3.5). Catalysed by 5'/3'-nucleotidase: surE.
  dTTP => dTMP. dTTP + H2O <=> dTMP + Diphosphate (R11323, EC 3.6.1.9, 3.6.1.-). Catalysed by nucleoside triphosphate diphosphatase: mazG (HNF_0440); nucleoside triphosphate pyrophosphatase: HNF_1796, maf (HNF_2466).
  UTP => UMP. UTP + H2O <=> UMP + Diphosphate (R00662, EC 3.6.1.9, 3.6.1.-). Catalysed by nucleoside triphosphate diphosphatase: mazG; nucleoside triphosphate pyrophosphatase: HNF_1796, maf.
  CTP => CMP. CTP + H2O <=> CMP + Diphosphate (R00515, EC 3.6.1.9, 3.6.1.-). Catalysed by nucleoside triphosphate diphosphatase: mazG; nucleoside triphosphate pyrophosphatase: HNF_1796, maf.
  CMP => Cytidine. CMP + H2O <=> Cytidine + Orthophosphate (R00511, EC 3.1.3.5). Catalysed by 5'/3'-nucleotidase: surE.
  CMP <=> CDP. ATP + CMP <=> ADP + CDP (R00512, EC 2.7.4.25). Catalysed by CMP/dCMP kinase: cmk (HNF_1954).
  dCDP <=> dCTP. ATP + dCDP <=> ADP + dCTP (R02326, EC 2.7.4.6). Catalysed by nucleoside-diphosphate kinase: ndk.
  dCMP => Deoxycytidine. dCMP + H2O <=> Deoxycytidine + Orthophosphate (R01664, EC 3.1.3.5). Catalysed by 5'/3'-nucleotidase: surE.
  dCMP <=> dCDP. ATP + dCMP <=> ADP + dCDP (R01665, EC 2.7.4.25). Catalysed by CMP/dCMP kinase: cmk.
  2'-Deoxy-5-hydroxymethylcytidine-5'-diphosphate => 2'-Deoxy-5-hydroxymethylcytidine-5'-triphosphate. 2'-Deoxy-5-hydroxymethylcytidine-5'-diphosphate + ATP <=> 2'-Deoxy-5-hydroxymethylcytidine-5'-triphosphate + ADP (R00139, EC 2.7.4.6). Catalysed by nucleoside-diphosphate kinase: ndk.
  dCTP => dUTP. dCTP + H2O <=> dUTP + Ammonia (R02325, EC 3.5.4.13). Catalysed by dCTP deaminase: HNF_2871.
  2',3'-Cyclic UMP => 3'-UMP. 2',3'-Cyclic UMP + H2O <=> 3'-UMP (R03538, EC 3.1.4.16). Catalysed by 2',3'-cyclic-nucleotide 2'-phosphodiesterase / 3'-nucleotidase: cpdB (HNF_0016); 2',3'-cyclic-nucleotide 2'-phosphodiesterase: ymdB (HNF_3659).
  3'-UMP => Uridine. 3'-UMP + H2O <=> Uridine + Orthophosphate (R01877, EC 3.1.3.6). Catalysed by 2',3'-cyclic-nucleotide 2'-phosphodiesterase / 3'-nucleotidase: cpdB; 5'/3'-nucleotidase: surE.
  2',3'-Cyclic CMP => 3'-CMP. 2',3'-Cyclic CMP + H2O <=> 3'-CMP (R03929, EC 3.1.4.16). Catalysed by 2',3'-cyclic-nucleotide 2'-phosphodiesterase / 3'-nucleotidase: cpdB; 2',3'-cyclic-nucleotide 2'-phosphodiesterase: ymdB.
  3'-CMP => Cytidine. 3'-CMP + H2O <=> Cytidine + Orthophosphate (R02370, EC 3.1.3.6). Catalysed by 2',3'-cyclic-nucleotide 2'-phosphodiesterase / 3'-nucleotidase: cpdB; 5'/3'-nucleotidase: surE.

The pathway described above: Pyrimidine metabolism - Hyphomicrobium sp. 1Nfss2.1
KEGG pathway hyph00240
Class: Metabolism > Nucleotide metabolism

[Modules complete in this genome]
  Pyrimidine ribonucleotide biosynthesis, UMP => UDP/UTP,CDP/CTP (M00052)
